Thiamine metabolism in Listeria monocytogenes
Subsystem of Listeria_monocytogenes_4a_L99 (opencobra/cobratoolbox), a genome-scale metabolic model of Listeria monocytogenes. It holds 4 reactions and 7 genes.

1. hydroxyethylthiazole kinase, EC 2.7.1.50
   ATP + 4-Methyl-5-(2-hydroxyethyl)-thiazole -> H+ + ADP + 4-Methyl-5-(2-phosphoethyl)-thiazole  (cytosol)
   Genes: 565047.3.peg.340

2. thiamine-phosphate diphosphorylase, EC 2.5.1.3
   H+ + 4-Methyl-5-(2-phosphoethyl)-thiazole + 2-Methyl-4-amino-5-hydroxymethylpyrimidine diphosphate -> Diphosphate + Thiamin monophosphate  (cytosol)
   Genes: 565047.3.peg.342

3. thiazole phosphate synthesis
   ATP + L-cysteine + 1-deoxy-D-xylulose 5-phosphate + L-tyrosine -> H2O + H+ + CO2 + AMP + Diphosphate + L-alanine + 4-Methyl-5-(2-phosphoethyl)-thiazole + 4-Hydroxy-benzyl alcohol  (cytosol)
   Genes: 565047.3.peg.1591 or 565047.3.peg.2444 or 565047.3.peg.2099 or 565047.3.peg.1677

4. Thiamin pyrophosphokinase (EC 2.7.6.2)
   ATP + Thiamin -> H+ + Thiamine diphosphate + AMP  (cytosol)
   Genes: 565047.3.peg.1899